MegaModel for ASV00058 from 10 GCFs (ModelSEED/ProjectNotebooks): Membrane Lipid Metabolism
Organism: Limosilactobacillus reuteri MM2-3
16 reactions and 4 genes.
The model file names no subsystems; reactions are grouped by the subsystem or pathway that their identifiers have in BiGG, VMH, KEGG or MetaCyc, so a group may be only a fragment of its pathway.

1. Acetyl Coenzyme A C-Acetyltransferase (ACACT1r), EC 2.3.1.9
   2 Acetyl-CoA ⇌ Acetoacetyl-CoA + CoA  (cytosol)
   Genes: 585517.3.peg.459 or 585517.3.peg.459

2. 3-hydroxyacyl-CoA dehydrogenase (acetoacetyl-CoA) (HACD1), EC 1.1.1.35
   Acetoacetyl-CoA + H+ + NADH ⇌ (S)-3-hydroxybutanoyl-CoA(4-) + NAD+  (cytosol)
   Genes: 585517.3.peg.506

3. acetyl-CoA C-acyltransferase (butanoyl-CoA) (r) (ACACT2r), EC 2.3.1.16
   Butanoyl-CoA + Acetyl-CoA ⇌ 3-Oxohexanoyl-CoA + CoA  (cytosol)
   Genes: 585517.3.peg.459 or 585517.3.peg.459

4. 3-hydroxyacyl-CoA dehydrogenase (3-oxohexanoyl-CoA) (HACD2), EC 1.1.1.35
   3-Oxohexanoyl-CoA + H+ + NADH ⇌ (S)-3-Hydroxyhexanoyl-CoA + NAD+  (cytosol)
   Genes: 585517.3.peg.506

5. acetyl-CoA C-acyltransferase (hexanoyl-CoA) (r) (ACACT3r), EC 2.3.1.16
   Hexanoyl-CoA (n-C6:0CoA) + Acetyl-CoA ⇌ 3-Oxooctanoyl-CoA + CoA  (cytosol)
   Genes: 585517.3.peg.459

6. 3-hydroxyacyl-CoA dehydrogenase (3-oxooctanoyl-CoA) (HACD3), EC 1.1.1.35
   3-Oxooctanoyl-CoA + H+ + NADH ⇌ (S)-3-Hydroxyoctanoyl-CoA + NAD+  (cytosol)
   Genes: 585517.3.peg.506

7. acetyl-CoA C-acyltransferase (octanoyl-CoA) (r) (ACACT4r), EC 2.3.1.16
   Octanoyl-CoA (n-C8:0CoA) + Acetyl-CoA ⇌ 3-Oxodecanoyl-CoA + CoA  (cytosol)
   Genes: 585517.3.peg.459

8. 3-hydroxyacyl-CoA dehydrogenase (3-oxodecanoyl-CoA) (HACD4), EC 1.1.1.35
   3-Oxodecanoyl-CoA + H+ + NADH ⇌ (S)-3-Hydroxydecanoyl-CoA + NAD+  (cytosol)
   Genes: 585517.3.peg.506

9. acetyl-CoA C-acyltransferase (decanoyl-CoA) (r) (ACACT5r), EC 2.3.1.16
   Decanoyl-CoA (n-C10:0CoA) + Acetyl-CoA ⇌ 3-Oxododecanoyl-CoA + CoA  (cytosol)
   Genes: 585517.3.peg.459

10. 3-hydroxyacyl-CoA dehydrogenase (3-oxododecanoyl-CoA) (HACD5), EC 1.1.1.35
   3-Oxododecanoyl-CoA + H+ + NADH ⇌ (S)-3-Hydroxydodecanoyl-CoA + NAD+  (cytosol)
   Genes: 585517.3.peg.506

11. acetyl-CoA C-acyltransferase (dodecanoyl-CoA) (r) (ACACT6r), EC 2.3.1.16
   Dodecanoyl-CoA (n-C12:0CoA) + Acetyl-CoA ⇌ 3-Oxotetradecanoyl-CoA + CoA  (cytosol)
   Genes: 585517.3.peg.459

12. 3-hydroxyacyl-CoA dehydrogenase (3-oxotetradecanoyl-CoA) (HACD6), EC 1.1.1.35
   3-Oxotetradecanoyl-CoA + H+ + NADH ⇌ (S)-3-Hydroxytetradecanoyl-CoA + NAD+  (cytosol)
   Genes: 585517.3.peg.506

13. acetyl-CoA C-acyltransferase (tetradecanoyl-CoA) (r) (ACACT7r), EC 2.3.1.16
   Tetradecanoyl-CoA (n-C14:0CoA) + Acetyl-CoA ⇌ 3-oxopalmitoyl-CoA(4-) + CoA  (cytosol)
   Genes: 585517.3.peg.459

14. 3-hydroxyacyl-CoA dehydrogenase (3-oxohexadecanoyl-CoA) (HACD7), EC 1.1.1.35
   3-oxopalmitoyl-CoA(4-) + H+ + NADH ⇌ (S)-3-Hydroxyhexadecanoyl-CoA + NAD+  (cytosol)
   Genes: 585517.3.peg.506

15. Acetyl Coenzyme A Acp Transacylase (ACOATA), EC 2.3.1.38
   acyl carrier protein + Acetyl-CoA ⇌ Acetyl-ACP + CoA  (cytosol)
   Genes: 585517.3.peg.896 and 585517.3.peg.900

16. beta-ketoacyl-ACP synthase (KAS14), EC 2.3.1.41
   Acetyl-ACP + H+ + Malonyl-[acyl-carrier protein] → acyl carrier protein + Acetoacetyl-ACP + CO2  (cytosol)
   Genes: 585517.3.peg.896 and 585517.3.peg.900